One subsystem of Gut microbiome atlas model msp_0091, a genome-scale metabolic model of Prevotella sp. CAG:604 (metagenomic species pangenome msp_0091): 10 reactions.
The model file names no subsystems; reactions are grouped by the subsystem or pathway that their identifiers have in BiGG, VMH, KEGG or MetaCyc, so a group may be only a fragment of its pathway.

- FADH2 + (2E)-Hexadecenoyl-CoA -> FAD + Palmitoyl-CoA in the cytosol. Palmitoyl-CoA:oxygen 2-oxidoreductase (EC 1.3.3.6, 1.3.99.3, 1.3.99.13, 1.3.99.-), no gene assigned.
- (S)-3-Hydroxybutyryl-CoA <-> H2O + Crotonyl-CoA in the cytosol. (S)-3-Hydroxybutanoyl-CoA hydro-lyase (EC 4.2.1.17), no gene assigned.
- Crotonyl-CoA + FADH2 -> FAD + Butyryl-CoA in the cytosol. Butanoyl-CoA:oxygen 2-oxidoreductase (EC 1.3.3.6, 1.3.99.2, 1.3.99.3, 1.3.99.-), no gene assigned.
- FADH2 + (2E)-Octenoyl-CoA -> FAD + Octanoyl-CoA in the cytosol. Octanoyl-CoA:oxygen 2-oxidoreductase (EC 1.3.3.6, 1.3.99.3, 1.3.99.13, 1.3.99.-), no gene assigned.
- FADH2 + (2E)-Dodecenoyl-CoA -> FAD + Lauroyl-CoA in the cytosol. Lauroyl-CoA:(acceptor) 2,3-oxidoreductase (EC 1.3.3.6, 1.3.99.3, 1.3.99.13, 1.3.99.-), no gene assigned.
- FADH2 + (2E)-Tetradecenoyl-CoA -> FAD + Myristoyl-CoA in the cytosol. Tetradecanoyl-CoA:(acceptor) 2,3-oxidoreductase (EC 1.3.3.6, 1.3.99.3, 1.3.99.13, 1.3.99.-), no gene assigned.
- FADH2 + (2E)-Hexenoyl-CoA -> FAD + Hexanoyl-CoA in the cytosol. Hexanoyl-CoA:(acceptor) 2,3-oxidoreductase (EC 1.3.3.6, 1.3.99.2, 1.3.99.3, 1.3.99.13, 1.3.99.-), no gene assigned.
- FADH2 + (2E)-Decenoyl-CoA -> FAD + Decanoyl-CoA in the cytosol. Decanoyl-CoA:(acceptor) 2,3-oxidoreductase (EC 1.3.3.6, 1.3.99.3, 1.3.99.13, 1.3.99.-), no gene assigned.
- NADH + H+ + RCHO -> NAD + 1-Alcohol in the cytosol. primary_alcohol:NAD+ oxidoreductase (EC 1.1.1.1, 1.1.1.71), no gene assigned.
- NAD + Reduced rubredoxin <-> NADH + H+ + Oxidized rubredoxin in the cytosol. Rubredoxin:NAD+ oxidoreductase (EC 1.18.1.1, 1.18.1.4), no gene assigned.

Subsystem: Fatty Acid Degradation